Model Exported from COBRA Toolbox (hongzhonglu/yeast_GEM_multi_omics_analysis): genome-scale metabolic model of Saccharomyces cerevisiae S288C
File BY4741_Unstressed_1784042189_BY29.xml in the GitHub repository hongzhonglu/yeast_GEM_multi_omics_analysis.

The model has 2654 reactions, 2216 metabolites and 717 genes. Metabolites by compartment: cytoplasm 2216.

Subsystems (reactions, genes):
- Exchange reaction: 273, 0
- Glycerolipid metabolism: 239, 20
- Transport [c, e]: 200, 84
- SLIME reaction: 188, 0
- Inositol phosphate metabolism: 120, 12
- Transport [c, m]: 108, 23
- Glycerophospholipid metabolism: 105, 18
- Sphingoglycolipid metabolism: 85, 3
- Transport [erm, lp]: 78, 0
- Transport [c, erm]: 72, 3
- Purine metabolism: 59, 41
- Transport [c, n]: 49, 0
- Fatty acid degradation: 47, 4
- Transport [ce, erm]: 44, 0
- Transport [er, g]: 41, 1
- Transport [erm, vm]: 40, 0
- Pyrimidine metabolism: 35, 24
- Transport [c, lp]: 34, 0
- Transport [c, ce]: 30, 6
- Transport [erm, mm]: 30, 0
- Steroid biosynthesis: 29, 15
- Biosynthesis of unsaturated fatty acids: 29, 7
- Transport [c, v]: 28, 5
- Transport [c, er]: 28, 4
- Transport [c, p]: 27, 2
- Glycolysis / gluconeogenesis: 25, 42
- Terpenoid backbone biosynthesis: 25, 11
- tRNA metabolism: 24, 25
- Transport [erm, gm]: 24, 0
- Glycine, serine and threonine metabolism: 23, 20
- Valine, leucine and isoleucine metabolism: 19, 9
- Phenylalanine, tyrosine and tryptophan biosynthesis: 17, 13
- Arginine and proline metabolism: 17, 11
- Citrate cycle (TCA cycle): 17, 23
- Cysteine and methionine metabolism: 16, 15
- Fatty acid biosynthesis: 16, 10
- Tryptophan metabolism: 15, 13
- Alanine, aspartate and glutamate metabolism: 14, 16
- Pentose phosphate pathway: 14, 20
- Transport [c, mm]: 14, 0
- Fatty acid ester pathway: 14, 17
- Thiamine metabolism: 13, 7
- Transport [c, vm]: 13, 0
- Starch and sucrose metabolism: 12, 21
- Sulfur metabolism: 12, 11
- Porphyrin and chlorophyll metabolism: 12, 21
- Oxidative phosphorylation: 12, 55
- Dipeptidases: 12, 3
- Histidine metabolism: 11, 8
- Complex alcohol metabolism: 11, 12
- Nicotinate and nicotinamide metabolism: 11, 15
- Transport [c, g]: 11, 0
- Riboflavin metabolism: 10, 12
- Folate biosynthesis: 10, 8
- Pantothenate and coa biosynthesis: 9, 10
- Tyrosine metabolism: 9, 7
- Growth: 9, 0
- Arginine biosynthesis: 8, 7
- Glutathione metabolism: 8, 15
- Transport [erm, n]: 8, 0
- Transport [vm, gm]: 8, 0
- Transport [vm, ce]: 8, 0
- Lysine metabolism: 7, 10
- Pyruvate metabolism: 7, 11
- Glyoxylate and dicarboxylate metabolism: 7, 3
- Vitamin b6 metabolism: 6, 2
- One carbon pool by folate: 6, 4
- Transport [c, gm]: 6, 0
- Transport [m, mm]: 6, 3
- N-glycan biosynthesis: 5, 16
- Amino sugar and nucleotide sugar metabolism: 5, 7
- Alternate carbon metabolism: 5, 1
- Galactose metabolism: 5, 2
- Transport [p, m]: 5, 0
- Butanoate metabolism: 4, 5
- Ubiquinone and other terpenoid-quinone biosynthesis: 4, 1
- Phosphatidylinositol signaling system: 4, 1
- Phenylalanine metabolism: 4, 7
- Beta-alanine metabolism: 4, 3
- Fructose and mannose metabolism: 4, 3
- Transport [erm, er]: 4, 0
- Lipoic acid metabolism: 4, 2
- Nitrogen metabolism: 3, 0
- Pentose and glucuronate interconversions: 3, 0
- Biotin metabolism: 2, 1
- Carnitine metabolism: 2, 1
- Glycosylphosphatidylinositol (gpi)-anchor biosynthesis: 2, 2
- Sphingolipid metabolism: 2, 2
- C5-branched dibasic acid metabolism: 2, 0
- Superoxide metabolism: 2, 2
- Taurine and hypotaurine metabolism: 2, 0
- Propanoate metabolism: 1, 0
- Transport [m, v]: 1, 2
- Peptidyl-diphthamide biosynthetic process: 1, 1

Biomass reaction biomass pseudoreaction: 55.3 ATP + 55.3 H2O + lipid + protein + carbohydrate + RNA + DNA + cofactor + ion => 55.3 ADP + biomass + 55.3 H+ + 55.3 phosphate